A KEGG organism pathway
Organism: Kocuria palustris (Prokaryotes > Bacteria > Actinomycetota > Kocuria)
The steps and any description are KEGG's general ones. This genome's genes are matched to them by orthology.

Reaction sequence 1 (genes listed for only part of it):
1) Sulfate => Adenylyl sulfate. ATP + Sulfate <=> Diphosphate + Adenylyl sulfate (R00529, EC 2.7.7.4). Catalysed by sulfate adenylyltransferase subunit 1: KPaMU14_11625; sulfate adenylyltransferase subunit 2: KPaMU14_11630.
2) Adenylyl sulfate => 3'-Phosphoadenylyl sulfate. Reaction R00509. No gene is listed for this step.
3) 3'-Phosphoadenylyl sulfate => Sulfite. Thioredoxin + 3'-Phosphoadenylyl sulfate <=> Thioredoxin disulfide + Sulfite + Adenosine 3',5'-bisphosphate (R02021, EC 1.8.4.8). Catalysed by phosphoadenosine phosphosulfate reductase: KPaMU14_11635.
4) Sulfite => Hydrogen sulfide. Hydrogen sulfide + 6 Oxidized ferredoxin + 3 H2O <=> Sulfite + 6 Reduced ferredoxin + 6 H+ (R00859, EC 1.8.7.1). Catalysed by sulfite reductase (ferredoxin): KPaMU14_11640.

Further reactions:
* Hydrogen sulfide => L-Cysteine. O-Acetyl-L-serine + Hydrogen sulfide <=> L-Cysteine + Acetate (R00897, EC 2.5.1.47). Catalysed by cysteine synthase: KPaMU14_04765.

Name of this pathway: Sulfur cycle - Kocuria palustris
KEGG pathway kpl01320
Class: Pathway map

Modules complete in this genome:
* Cysteine biosynthesis, serine => cysteine (M00021)
